Organism: Homo sapiens
Category: Metabolic

Reactions
1. NADH + Dihydroxyacetone phosphate + Hydrogen Ion => NAD + Glycerol 3-phosphate; enzyme: Glycerol-3-phosphate dehydrogenase [NAD(+)], cytoplasmic (GPD1)
2. Glycerol 3-phosphate + Adrenoyl-CoA => Coenzyme A + LPA(22:4(7Z,10Z,13Z,16Z)/0:0); enzyme: Glycerol-3-phosphate acyltransferase 1, mitochondrial (GPAM)
3. Nervonoyl-CoA + LPA(22:4(7Z,10Z,13Z,16Z)/0:0) => Coenzyme A + PA(22:4(7Z,10Z,13Z,16Z)/24:1(15Z)); enzyme: 1-acyl-sn-glycerol-3-phosphate acyltransferase alpha (AGPAT1)
4. PA(22:4(7Z,10Z,13Z,16Z)/24:1(15Z)) + Water => DG(22:4(7Z,10Z,13Z,16Z)/24:1(15Z)/0:0) + Phosphate; enzyme: Phosphatidate phosphatase LPIN1 (LPIN1)
5. DG(22:4(7Z,10Z,13Z,16Z)/24:1(15Z)/0:0) + Eicosatetraenoyl-CoA => Coenzyme A + TG(22:4(7Z,10Z,13Z,16Z)/24:1(15Z)/20:4(8Z,11Z,14Z,17Z)); enzyme: Diacylglycerol O-acyltransferase 1 (DGAT1)

Linked pathways
Glycolysis via Dihydroxyacetone phosphate

Proteins
Glycerol-3-phosphate acyltransferase 1, mitochondrial (GPAM, Q9HCL2); Glycerol-3-phosphate dehydrogenase [NAD(+)], cytoplasmic (GPD1, P21695); 1-acyl-sn-glycerol-3-phosphate acyltransferase alpha (AGPAT1, Q99943); Diacylglycerol O-acyltransferase 1 (DGAT1, O75907); Phosphatidate phosphatase LPIN1 (LPIN1, Q14693)

Metabolites
Adrenoyl-CoA; Coenzyme A; DG(22:4(7Z,10Z,13Z,16Z)/24:1(15Z)/0:0); Dihydroxyacetone phosphate; Eicosatetraenoyl-CoA; Glycerol 3-phosphate; Hydrogen Ion; LPA(22:4(7Z,10Z,13Z,16Z)/0:0); NAD; NADH; Nervonoyl-CoA; PA(22:4(7Z,10Z,13Z,16Z)/24:1(15Z)); Phosphate; TG(22:4(7Z,10Z,13Z,16Z)/24:1(15Z)/20:4(8Z,11Z,14Z,17Z)); Water

Summary
A triglyceride (TG, triacylglycerol, TAG, or triacylglyceride) is an ester derived from glycerol and three fatty acids. Triglycerides are the main constituents of body fat in humans and other animals, as well as vegetable fat. They are also present in the blood to enable the bidirectional transference of adipose fat and blood glucose from the liver, and are a major component of human skin oils. (Wikipedia) De novo biosynthesis of triglycerides is also known as the phosphatidic acid pathway, and it is mainly associated with the liver and adipose tissue. All membrane-localized enzymes are coloured dark green in the image. First, dihydroxyacetone phosphate (or glycerone phosphate) from glycolysis is used by the cytosolic enzyme glycerol-3-phosphate dehydrogenase [NAD(+)] to synthesize sn-glycerol 3-phosphate. Second, the mitochondrial outer membrane enzyme glycerol-3-phosphate acyltransferase esterifies an acyl-group to the sn-1 position of sn-glycerol 3-phosphate to form 1-acyl-sn-glycerol 3-phosphate (lysophosphatidic acid or LPA). The next three steps are localized to the endoplasmic reticulum membrane. The enzyme 1-acyl-sn-glycerol-3-phosphate acyltransferase converts LPA into phosphatidic acid (1,2-diacyl-sn-glycerol 3-phosphate) by esterifying an acyl-group to the sn-2 position of the glycerol backbone. Next, magnesium-dependent phosphatidate phosphatase catalyzes the conversion of phosphatidic acid into diacylglycerol. Last, the enzyme diacylglycerol O-acyltransferase synthesizes triacylglycerol from diacylglycerol and a fatty acyl-CoA.

References
PMID 18238778, PMID 21873652, PMID 16214399, PMID 8944226, PMID 24549054, PMID 7772607, PMID 14702039, PMID 17974005

Pathway: De Novo Triacylglycerol Biosynthesis TG(22:4(7Z,10Z,13Z,16Z)/24:1(15Z)/20:4(8Z,11Z,14Z,17Z)) (SMP0025335, PW026210)